One subsystem of AGORA2 Shigella flexneri 2a str 2457T, a genome-scale metabolic model of Shigella flexneri 2a str 2457T, version 2.01: 10 reactions and 6 genes.

- dUTP + H2O → dUMP + H+ + Diphosphate in the cytosol. DUTP Diphosphatase (EC 3.6.1.-, 3.6.1.23, 3.6.1.9), encoded by S_RS21315.
- dUMP + H2O → Deoxyuridine + phosphate in the cytosol. 5-Nucleotidase (dUMP) (EC 3.1.3.5, 3.1.3.89), encoded by S_RS02275 or S_RS15465.
- H2O + UMP → phosphate + Uridine in the cytosol. 5-Nucleotidase (UMP) (EC 3.1.3.5), encoded by S_RS02275.
- phosphate + Uridine ⇌ alpha-D-Ribose 1-phosphate + uracil in the cytosol. Pyrimidine-Nucleoside Phosphorylase (Uracil) (EC 2.4.2.2, 2.4.2.3), encoded by S_RS20050.
- dCMP + H2O → Deoxycytidine + phosphate in the cytosol. 5-Nucleotidase (dCMP) (EC 3.1.3.5, 3.1.3.89), encoded by S_RS02275.
- Deoxycytidine + H2O + H+ → Deoxyuridine + Ammonium in the cytosol. Deoxycytidine Deaminase (EC 3.5.4.5), encoded by S_RS12415.
- CMP + H2O → Cytidine + phosphate in the cytosol. 5-Nucleotidase (CMP) (EC 3.1.3.5, 3.1.3.91), encoded by S_RS02275.
- Cytidine + H2O + H+ → Ammonium + Uridine in the cytosol. Cytidine Deaminase (EC 3.5.4.5), encoded by S_RS12415.
- dTMP + H2O → phosphate + Thymidine in the cytosol. 5-Nucleotidase (dTMP) (EC 3.1.3.35, 3.1.3.5, 3.1.3.89), encoded by S_RS02275.
- phosphate + Thymidine ⇌ 2-Deoxy-D-ribose 1-phosphate + Thymine in the cytosol. Thymidine Phosphorylase (EC 2.4.2.2, 2.4.2.4), encoded by S_RS24465.

Genes: S_RS12415, S_RS21315, S_RS02275, S_RS15465, S_RS20050, S_RS24465

Subsystem: Pyrimidine catabolism